Biosynthesis of various other secondary metabolites - Staphylococcus aureus subsp. aureus COL (MRSA)
KEGG pathway sac00997
Organism: Staphylococcus aureus subsp. aureus COL (MRSA) (Prokaryotes > Bacteria > Bacilli > Staphylococcus)
Genes are placed on KEGG's reference pathway by orthology. The organism may not use every step.
Class: Metabolism > Biosynthesis of other secondary metabolites

[Reactions]
  L-Ornithine <=> D-Ornithine (R00672, EC 5.1.1.12). Catalysed by ornithine racemase: SACOL2168.
  D-Ornithine => N5-Citryl-D-ornithine. D-Ornithine + Citrate + ATP <=> N5-Citryl-D-ornithine + AMP + Diphosphate (R12353, EC 6.3.2.58). Catalysed by D-ornithine---citrate ligase: SACOL2171.
  N5-Citryl-D-ornithine => Staphyloferrin A. N5-Citryl-D-ornithine + Citrate + ATP <=> Staphyloferrin A + AMP + Diphosphate (R12354, EC 6.3.2.57). Catalysed by staphyloferrin A synthase: SACOL2169.
  L-Serine => O-Phospho-L-serine. ATP + L-Serine <=> ADP + O-Phospho-L-serine (R12344, EC 2.7.1.225). Catalysed by L-serine kinase (ATP) / ParB family transcriptional regulator, heme-responsive regulator: SACOL0108.
  O-Phospho-L-serine => N-[(2S)-2-Amino-2-carboxyethyl]-L-glutamate. O-Phospho-L-serine + L-Glutamate <=> N-[(2S)-2-Amino-2-carboxyethyl]-L-glutamate + Orthophosphate (R11705, EC 2.5.1.140). Catalysed by N-(2-amino-2-carboxyethyl)-L-glutamate synthase: SACOL0100.
  N-[(2S)-2-Amino-2-carboxyethyl]-L-glutamate => L-2,3-Diaminopropanoate. N-[(2S)-2-Amino-2-carboxyethyl]-L-glutamate + NAD+ + H2O <=> 2-Oxoglutarate + L-2,3-Diaminopropanoate + NADH + H+ (R11655, EC 1.5.1.51). Catalysed by N-[(2S)-2-amino-2-carboxyethyl]-L-glutamate dehydrogenase: SACOL0101.
  L-2,3-Diaminopropanoate => 2-[(L-Alanin-3-ylcarbamoyl)methyl]-2-hydroxybutanedioate. ATP + L-2,3-Diaminopropanoate + Citrate <=> AMP + Diphosphate + 2-[(L-Alanin-3-ylcarbamoyl)methyl]-2-hydroxybutanedioate (R12308, EC 6.3.2.54). Catalysed by L-2,3-diaminopropanoate---citrate ligase: SACOL0104.
  2-[(L-Alanin-3-ylcarbamoyl)methyl]-2-hydroxybutanedioate => 2-[(2-Aminoethylcarbamoyl)methyl]-2-hydroxybutanedioate. 2-[(L-Alanin-3-ylcarbamoyl)methyl]-2-hydroxybutanedioate <=> 2-[(2-Aminoethylcarbamoyl)methyl]-2-hydroxybutanedioate + CO2 (R12309, EC 4.1.1.117). Catalysed by 2-[(L-alanin-3-ylcarbamoyl)methyl]-2-hydroxybutanedioate decarboxylase: SACOL0107.
  2-[(2-Aminoethylcarbamoyl)methyl]-2-hydroxybutanedioate => 2-[(L-Alanin-3-ylcarbamoyl)methyl]-3-(2-aminoethylcarbamoyl)-2-hydroxypropanoate. ATP + 2-[(2-Aminoethylcarbamoyl)methyl]-2-hydroxybutanedioate + L-2,3-Diaminopropanoate <=> AMP + Diphosphate + 2-[(L-Alanin-3-ylcarbamoyl)methyl]-3-(2-aminoethylcarbamoyl)-2-hydroxypropanoate (R12311, EC 6.3.2.55). Catalysed by 2-[(L-alanin-3-ylcarbamoyl)methyl]-3-(2-aminoethylcarbamoyl)-2-hydroxypropanoate/diaminobutyryl-citryl-ethanolamine synthase: SACOL0105.
  2-[(L-Alanin-3-ylcarbamoyl)methyl]-3-(2-aminoethylcarbamoyl)-2-hydroxypropanoate => Staphyloferrin B. ATP + 2-[(L-Alanin-3-ylcarbamoyl)methyl]-3-(2-aminoethylcarbamoyl)-2-hydroxypropanoate + 2-Oxoglutarate <=> AMP + Diphosphate + Staphyloferrin B (R12312, EC 6.3.2.56). Catalysed by staphyloferrin B/achromobactin synthase: SACOL0102.
